Organism: Escherichia coli
Category: Metabolic

Summary
Phospholipids are membrane components in E. coli. The major phospholipids of E. coli are phosphatidylethanolamine, phosphatidylglycerol and cardiolipin. All phospholipids contain sn-glycerol-3-phosphate esterified with fatty acids at the sn-1 and sn-2 positions. The reaction starts from a glycerone phosphate (dihydroxyacetone phosphate) produced in glycolysis. The glycerone phosphate is transformed to a sn-glycerol 3-phosphate (glycerol 3 phosphate) by NADPH driven glycerol-3-phosphate dehydrogenase. Sn-glycerol 3-phosphate is transformed to a 1-acyl-sn-glycerol 3-phosphate(1-oleyl-2-lyso-phosphatidate , 1-palmitoylglycerol 3-phosphate , 1-stearoyl-sn-glycerol 3-phosphate). This can be achieve by a sn-glycerol-3-phosphate 1-0-acyltransferase that interacts either with a long-chain acyl-CoA or with an acyl-[acp]. The 1-acyl-sn-glycerol 3-phosphate is transformed into a 1,2-diacyl-sn-glycerol 3-phosphate through a 1-acylglycerol-3-phosphate O-acyltransferase. This compound is then converted into a CPD-diacylglycerol through a CTP (phosphatidate cytididyltransferase. CPD-diacylglycerol can be transformed either to a L-1-phosphatidylserine or a L-1-phosphatidylglycerol-phosphate through a phosphatidylserine synthase or a phosphatidylglycerophosphate synthase respectively. The L-1-phosphatidylserine transforms into L-1-phosphatidylethanolamine through a phosphatidylserine decarboxylase, o the other hand L-1-phosphatidylglycerol-phosphate gets transformed into a L-1-phosphatidyl-glycerol through a phosphatidylglycerophosphatase. These 2 products combines produce a cardiolipin and a ethanolamine. The L-1 phosphatidyl-glycerol can also interact with cardiolipin synthase resulting in a glycerol and a cardiolipin.

References
PMID 26443744

Pathway: Phospholipid Biosynthesis CL(12:0/14:1(9Z)/16:0/20:1(11Z)) (PW758134)